Ubiquinone and other terpenoid-quinone biosynthesis in Belliella baltica (strain DSM 15883 / CIP 108006 / LMG 21964 / BA134)
Subsystem of Path2Models BMID000000142667, a genome-scale metabolic model of Belliella baltica (strain DSM 15883 / CIP 108006 / LMG 21964 / BA134). It holds 14 reactions and 10 genes.
The model assigns no subsystems; reactions are grouped by the KEGG pathway of their KEGG reaction, so a group may be only a fragment of its pathway. Arrows are two-way because the pipeline did not curate directions.

1. 4-(2-carboxyphenyl)-4-oxobutanoyl-CoA dehydratase (cyclizing), EC 4.1.3.36
   H2O + 1,4-dihydroxy-2-naphthoyl-CoA(4-) ⇌ H(+) + 4-(2'-carboxyphenyl)-4-oxobutyryl-CoA  (intracellular)
   Genes: Belba_2330

2. O-Succinylbenzoate:CoA ligase (AMP-forming), EC 6.2.1.26
   diphosphate(3-) + AMP + 4-(2'-carboxyphenyl)-4-oxobutyryl-CoA ⇌ CoA + 2-succinatobenzoate + ATP  (intracellular)
   Genes: Belba_2329

3. chorismate hydroxymutase, EC 5.4.4.2, 5.4.99.6
   chorismate(2-) ⇌ isochorismate(2-)  (intracellular)
   Genes: Belba_2243

4. 2-succinyl-5-enolpyruvyl-6-hydroxy-3-cyclohexene-1-carboxylate synthase, EC 2.2.1.9
   H(+) + 2-oxoglutarate + isochorismate(2-) ⇌ CO(2) + 2-succinyl-5-enolpyruvyl-6-hydroxy-3-cyclohexene-1-carboxylate  (intracellular)
   Genes: Belba_2242

5. 4-Hydroxyphenylpyruvate:oxygen oxidoreductase (hydroxylating,decarboxylating), EC 1.13.11.27
   CO(2) + homogentisate ⇌ 3-(4-hydroxyphenyl)pyruvate + dioxygen  (intracellular)
   Genes: Belba_2900

6. L-tyrosine:2-oxoglutarate aminotransferase, EC 2.6.1.1, 2.6.1.5, 2.6.1.57, 2.6.1.9
   2-oxoglutarate + L-tyrosine zwitterion ⇌ 3-(4-hydroxyphenyl)pyruvate + L-glutamate  (intracellular)
   Genes: Belba_3871 or Belba_2222

7. all-trans-polyprenyl diphosphate:1,4-dihydroxy-2-naphthoate polyprenyltransferase, EC 2.5.1.74
   1,4-dihydroxy-2-naphthoate + all-trans-Octaprenyl diphosphate ⇌ diphosphate(3-) + CO(2) + 2-Demethylmenaquinone  (intracellular)
   Genes: Belba_2230

8. S-adenosyl-L-methione:demethylmenaquinone methyltransferase, EC 2.1.1.163
   H(+) + S-adenosyl-L-homocysteine + Menaquinone ⇌ S-adenosyl-L-methionine + 2-Demethylmenaquinone  (intracellular)
   Genes: Belba_1606

9. R06859, EC 2.1.1.163
   H(+) + Phylloquinone + S-adenosyl-L-homocysteine ⇌ S-adenosyl-L-methionine + demethylphylloquinone  (intracellular)
   Genes: Belba_1606

10. R06858, EC 2.5.1.-
   1,4-dihydroxy-2-naphthoate + Phytyl diphosphate ⇌ diphosphate(3-) + CO(2) + demethylphylloquinone  (intracellular)
   Genes: Belba_2230

11. Polyisopentenylpyrolinate:4-hydroxybenzoate nonaprenyltransferase, EC 2.5.1.-, 2.5.1.39
   H(+) + diphosphate(3-) + 4-Hydroxy-3-polyprenylbenzoate ⇌ 4-hydroxybenzoate + all-trans-Polyprenyl diphosphate  (intracellular)
   Genes: Belba_0332

12. all-trans-octaprenyl-diphosphate:4-hydroxybenzoate 3-octaprenyltransferase, EC 2.5.1.-, 2.5.1.39
   4-hydroxybenzoate + all-trans-Octaprenyl diphosphate ⇌ diphosphate(3-) + 4-hydroxy-3-octaprenylbenzoate  (intracellular)
   Genes: Belba_0332

13. R08774, EC 2.1.1.201
   S-adenosyl-L-homocysteine + 2-Polyprenyl-3-methyl-6-methoxy-1,4-benzoquinone ⇌ S-adenosyl-L-methionine + 2-Polyprenyl-6-methoxy-1,4-benzoquinone  (intracellular)
   Genes: Belba_1606

14. methyltransferase, EC 2.1.1.163, 2.1.1.201
   H(+) + S-adenosyl-L-homocysteine + 2-Octaprenyl-3-methyl-6-methoxy-1,4-benzoquinone ⇌ S-adenosyl-L-methionine + 6-methoxy-2-octaprenyl-1,4-benzoquinone  (intracellular)
   Genes: Belba_1606

Genes: Belba_2330, Belba_2329, Belba_2242, Belba_2243, Belba_2900, Belba_0332, Belba_1606, Belba_2230, Belba_3871, Belba_2222